Pathway: Pantothenate and CoA biosynthesis - Mycobacterium intracellulare subsp. chimaera
KEGG pathway mchi00770
Organism: Mycobacterium intracellulare subsp. chimaera (Prokaryotes > Bacteria > Actinomycetota > Mycobacterium)
The steps and any description are KEGG's general ones. This genome's genes are matched to them by orthology.
Class: Metabolism > Metabolism of cofactors and vitamins

## Pantothenate biosynthesis, valine/L-aspartate => pantothenate (module M00119, complete in this genome)
1) L-Valine <=> 3-Methyl-2-oxobutanoic acid. L-Valine + 2-Oxoglutarate <=> 3-Methyl-2-oxobutanoic acid + L-Glutamate (R01214, EC 2.6.1.42). Catalysed by branched-chain amino acid aminotransferase: AN480_11530.
2) 3-Methyl-2-oxobutanoic acid => 2-Dehydropantoate. 5,10-Methylenetetrahydrofolate + 3-Methyl-2-oxobutanoic acid + H2O <=> Tetrahydrofolate + 2-Dehydropantoate (R01226, EC 2.1.2.11). Catalysed by 3-methyl-2-oxobutanoate hydroxymethyltransferase: AN480_11425.
3) 2-Dehydropantoate <=> (R)-Pantoate. (R)-Pantoate + NADP+ <=> 2-Dehydropantoate + NADPH + H+ (R02472, EC 1.1.1.169). Catalysed by 2-dehydropantoate 2-reductase: AN480_23595, AN480_17195.
4) New starting compound: L-Aspartate => beta-Alanine. L-Aspartate <=> beta-Alanine + CO2 (R00489, EC 4.1.1.11). Catalysed by aspartate 1-decarboxylase: AN480_02320.
5) (R)-Pantoate + beta-Alanine => Pantothenate. ATP + (R)-Pantoate + beta-Alanine <=> AMP + Diphosphate + Pantothenate (R02473, EC 6.3.2.1). Catalysed by pantoate--beta-alanine ligase: AN480_02315.

## Coenzyme A biosynthesis, pantothenate => CoA (module M00120, complete in this genome)
1) Pantothenate => D-4'-Phosphopantothenate. ATP + Pantothenate <=> ADP + D-4'-Phosphopantothenate (R03018, EC 2.7.1.33). Catalysed by type I pantothenate kinase: AN480_06680; type III pantothenate kinase: AN480_02325.
2) D-4'-Phosphopantothenate => (R)-4'-Phosphopantothenoyl-L-cysteine. CTP + D-4'-Phosphopantothenate + L-Cysteine <=> CMP + Diphosphate + (R)-4'-Phosphopantothenoyl-L-cysteine (R04231, EC 6.3.2.5). Catalysed by phosphopantothenoylcysteine decarboxylase / phosphopantothenate---cysteine ligase: AN480_16945.
3) (R)-4'-Phosphopantothenoyl-L-cysteine => Pantetheine 4'-phosphate. (R)-4'-Phosphopantothenoyl-L-cysteine <=> Pantetheine 4'-phosphate + CO2 (R03269, EC 4.1.1.36). Catalysed by phosphopantothenoylcysteine decarboxylase / phosphopantothenate---cysteine ligase: AN480_16945.
4) Pantetheine 4'-phosphate <=> Dephospho-CoA. ATP + Pantetheine 4'-phosphate <=> Diphosphate + Dephospho-CoA (R03035, EC 2.7.7.3). Catalysed by pantetheine-phosphate adenylyltransferase: AN480_19185.
5) Dephospho-CoA => CoA. ATP + Dephospho-CoA <=> ADP + CoA (R00130, EC 2.7.1.24). Catalysed by dephospho-CoA kinase: AN480_15600.

## Further reactions
  3-Aminopropanal => beta-Alanine. 3-Aminopropanal + NAD+ + H2O <=> beta-Alanine + NADH + H+ (R00904, EC 1.2.1.3). Catalysed by aldehyde dehydrogenase (NAD+): AN480_03015, AN480_05160, AN480_09620, AN480_26115, AN480_25810, AN480_25295, AN480_05245, AN480_09790, AN480_23300, AN480_14990, AN480_06985, AN480_07280, AN480_20955, AN480_08410, AN480_17955, AN480_10725.
  Pantetheine 4'-phosphate <=> Dephospho-CoA. Dephospho-CoA + H2O <=> Pantetheine 4'-phosphate + AMP (R03036, EC 3.6.1.9). Catalysed by nucleoside triphosphate diphosphatase: AN480_06400.
  CoA + Apo-[acyl-carrier protein] => Acyl-carrier protein + Adenosine 3',5'-bisphosphate. CoA + Apo-[acyl-carrier protein] <=> Adenosine 3',5'-bisphosphate + Acyl-carrier protein (R01625, EC 2.7.8.7). Catalysed by holo-[acyl-carrier protein] synthase: AN480_08445.
  Pyruvate => (S)-2-Acetolactate. (S)-2-Acetolactate + CO2 <=> 2 Pyruvate (R00226, EC 2.2.1.6). Catalysed by acetolactate synthase I/II/III large subunit: AN480_19145, AN480_02780, AN480_19400, AN480_26120; acetolactate synthase I/III small subunit: AN480_19395.
  (S)-2-Acetolactate => (R)-2,3-Dihydroxy-3-methylbutanoate. (R)-2,3-Dihydroxy-3-methylbutanoate + NADP+ <=> (S)-2-Acetolactate + NADPH + H+ (R04439, EC 1.1.1.86). Catalysed by ketol-acid reductoisomerase: AN480_19390.
  (R)-2,3-Dihydroxy-3-methylbutanoate => 3-Methyl-2-oxobutanoic acid. (R)-2,3-Dihydroxy-3-methylbutanoate <=> 3-Methyl-2-oxobutanoic acid + H2O (R04441, EC 4.2.1.9). Catalysed by dihydroxy-acid dehydratase: AN480_25490.
  Pantetheine => Pantetheine 4'-phosphate. ATP + Pantetheine <=> ADP + Pantetheine 4'-phosphate (R02971, EC 2.7.1.33). Catalysed by type I pantothenate kinase: AN480_06680; type III pantothenate kinase: AN480_02325.
  N-((R)-Pantothenoyl)-L-cysteine => (R)-4'-Phosphopantothenoyl-L-cysteine. ATP + N-((R)-Pantothenoyl)-L-cysteine <=> ADP + (R)-4'-Phosphopantothenoyl-L-cysteine (R04391, EC 2.7.1.33). Catalysed by type I pantothenate kinase: AN480_06680; type III pantothenate kinase: AN480_02325.

## Modules complete in this genome
  Valine/isoleucine biosynthesis, pyruvate => valine / 2-oxobutanoate => isoleucine (M00019)
  Pantothenate biosynthesis, valine/L-aspartate => pantothenate (M00119)
  Coenzyme A biosynthesis, pantothenate => CoA (M00120)
